# 2-Oxocarboxylic acid metabolism - Natrinema thermotolerans
KEGG pathway hjt01210
Organism: Natrinema thermotolerans (Prokaryotes > Archaea > Methanobacteriota > Natrinema)
Derived from the reference map by orthology, which does not show that the pathway is active here.
Class: Pathway map

2-Oxocarboxylic acids, also called 2-oxo acids and alpha-keto acids, are the most elementary set of metabolites that includes pyruvate (2-oxopropanoate), 2-oxobutanoate, oxaloacetate (2-oxosuccinate) and 2-oxoglutarate. This diagram illustrates the architecture of chain extension and modification reaction modules for 2-oxocarboxylic acids. The chain extension module RM001 is a tricarboxylic pathway where acetyl-CoA derived carbon is used to extend the chain length by one. The chain modification modules RM002 (including RM032) and RM033, together with a reductive amination step (RC00006 or RC00036), generate basic and branched-chain amino acids, respectively. The modification module RM030 is used in the biosynthesis of glucosinolates, a class of plant secondary metabolites, for conversion to oxime followed by addition of thio-glucose moiety. Furthermore, the chain extension from 2-oxoadipate to 2-oxosuberate is followed by coenzyme B biosynthesis in methonogenic archaea.

Valine/isoleucine biosynthesis, pyruvate => valine / 2-oxobutanoate => isoleucine (module M00019, complete in this genome):
1. Pyruvate => (S)-2-Acetolactate. (S)-2-Acetolactate + CO2 <=> 2 Pyruvate (R00226, EC 2.2.1.6). Catalysed by acetolactate synthase I/II/III large subunit: DVR14_06065, ilvB (DVR14_14220); acetolactate synthase I/III small subunit: DVR14_14215.
2. (S)-2-Acetolactate <=> 3-Hydroxy-3-methyl-2-oxobutanoic acid (R05071, EC 1.1.1.86). Catalysed by ketol-acid reductoisomerase: DVR14_14210.
3. 3-Hydroxy-3-methyl-2-oxobutanoic acid => (R)-2,3-Dihydroxy-3-methylbutanoate. (R)-2,3-Dihydroxy-3-methylbutanoate + NADP+ <=> 3-Hydroxy-3-methyl-2-oxobutanoic acid + NADPH + H+ (R04440, EC 1.1.1.86). Catalysed by ketol-acid reductoisomerase: DVR14_14210.
* Alternative to steps 2-3: (S)-2-Acetolactate => (R)-2,3-Dihydroxy-3-methylbutanoate. (R)-2,3-Dihydroxy-3-methylbutanoate + NADP+ <=> (S)-2-Acetolactate + NADPH + H+ (R04439, EC 1.1.1.86). Catalysed by ketol-acid reductoisomerase: DVR14_14210.
4. (R)-2,3-Dihydroxy-3-methylbutanoate => 3-Methyl-2-oxobutanoic acid. (R)-2,3-Dihydroxy-3-methylbutanoate <=> 3-Methyl-2-oxobutanoic acid + H2O (R04441, EC 4.2.1.9). Catalysed by dihydroxy-acid dehydratase: ilvD (DVR14_18440), ilvD (DVR14_22570).
5. 3-Methyl-2-oxobutanoic acid <=> L-Valine. L-Valine + 2-Oxoglutarate <=> 3-Methyl-2-oxobutanoic acid + L-Glutamate (R01214, EC 2.6.1.42). Catalysed by branched-chain amino acid aminotransferase: DVR14_06440, DVR14_14420.
6. New starting compound: 2-Oxobutanoate => (S)-2-Aceto-2-hydroxybutanoate. Pyruvate + 2-Oxobutanoate <=> (S)-2-Aceto-2-hydroxybutanoate + CO2 (R08648, EC 2.2.1.6). Catalysed by acetolactate synthase I/II/III large subunit: DVR14_06065, ilvB; acetolactate synthase I/III small subunit: DVR14_14215.
7. (S)-2-Aceto-2-hydroxybutanoate <=> (R)-3-Hydroxy-3-methyl-2-oxopentanoate (R05069, EC 1.1.1.86). Catalysed by ketol-acid reductoisomerase: DVR14_14210.
8. (R)-3-Hydroxy-3-methyl-2-oxopentanoate => (R)-2,3-Dihydroxy-3-methylpentanoate. (R)-2,3-Dihydroxy-3-methylpentanoate + NADP+ <=> (R)-3-Hydroxy-3-methyl-2-oxopentanoate + NADPH + H+ (R05068, EC 1.1.1.86). Catalysed by ketol-acid reductoisomerase: DVR14_14210.
9. (R)-2,3-Dihydroxy-3-methylpentanoate => (S)-3-Methyl-2-oxopentanoic acid. (R)-2,3-Dihydroxy-3-methylpentanoate <=> (S)-3-Methyl-2-oxopentanoic acid + H2O (R05070, EC 4.2.1.9). Catalysed by dihydroxy-acid dehydratase: ilvD.
10. (S)-3-Methyl-2-oxopentanoic acid <=> L-Isoleucine. L-Isoleucine + 2-Oxoglutarate <=> (S)-3-Methyl-2-oxopentanoic acid + L-Glutamate (R02199, EC 2.6.1.42). Catalysed by branched-chain amino acid aminotransferase: DVR14_06440, DVR14_14420.

Citrate cycle, first carbon oxidation, oxaloacetate => 2-oxoglutarate (module M00010, complete in this genome):
1. Oxaloacetate + Acetyl-CoA => Citrate. Citrate + CoA <=> Acetyl-CoA + H2O + Oxaloacetate (R00351, EC 2.3.3.5). Catalysed by 2-methylcitrate synthase: DVR14_12995.
2. Citrate => Isocitrate. Citrate <=> cis-Aconitate + H2O (R01325, EC 4.2.1.3). Catalysed by aconitate hydratase: acnA (DVR14_02400), DVR14_11835. Then: Isocitrate <=> cis-Aconitate + H2O (R01900, EC 4.2.1.3). Catalysed by aconitate hydratase: acnA, DVR14_11835. Alternatively: Citrate <=> Isocitrate (R01324, EC 4.2.1.3). Catalysed by aconitate hydratase: acnA, DVR14_11835.
3. Isocitrate => 2-Oxoglutarate. Isocitrate + NADP+ <=> Oxalosuccinate + NADPH + H+ (R01899, EC 1.1.1.42). Catalysed by isocitrate dehydrogenase: icd (DVR14_07480). Then: Oxalosuccinate <=> 2-Oxoglutarate + CO2 (R00268, EC 1.1.1.42). Catalysed by isocitrate dehydrogenase: icd. Alternatively: Isocitrate + NADP+ <=> 2-Oxoglutarate + CO2 + NADPH + H+ (R00267, EC 1.1.1.42). Catalysed by isocitrate dehydrogenase: icd.

Ornithine biosynthesis, mediated by LysW, glutamate => ornithine (module M00763, complete in this genome):
1. L-Glutamate => LysW-L-glutamate. L-Glutamate + alpha-Aminoadipate carrier protein LysW + ATP <=> LysW-L-glutamate + ADP + Orthophosphate (R10929, EC 6.3.2.60). Catalysed by glutamate---[amino group carrier protein] ligase: lysX (DVR14_08510).
2. LysW-L-glutamate => LysW-L-glutamyl 5-phosphate. LysW-L-glutamate + ATP <=> LysW-L-glutamyl 5-phosphate + ADP (R10930, EC 2.7.2.19). Catalysed by [amino group carrier protein]-L-2-aminoadipate/L-glutamate 6-kinase: DVR14_08500.
3. LysW-L-glutamyl 5-phosphate => LysW-L-glutamate 5-semialdehyde. LysW-L-glutamyl 5-phosphate + NADPH + H+ <=> LysW-L-glutamate 5-semialdehyde + NADP+ + Orthophosphate (R10931, EC 1.2.1.106). Catalysed by [amino group carrier protein]-6-phospho-L-2-aminoadipate/5-phospho-L-glutamate reductase: DVR14_08505.
4. LysW-L-glutamate 5-semialdehyde => LysW-L-ornithine. LysW-L-glutamate 5-semialdehyde + L-Glutamate <=> LysW-L-ornithine + 2-Oxoglutarate (R10932, EC 2.6.1.-). Catalysed by [amino-group carrier protein]-gamma-(L-lysyl/L-ornithyl)-L-glutamate aminotransferase: DVR14_08495.
5. LysW-L-ornithine => L-Ornithine. LysW-L-ornithine + H2O <=> L-Ornithine + alpha-Aminoadipate carrier protein LysW (R10933, EC 3.5.1.132). Catalysed by [amino group carrier protein]-lysine/ornithine hydrolase: DVR14_08490.

Isoleucine biosynthesis, pyruvate => 2-oxobutanoate (module M00535, complete in this genome):
1. Pyruvate => (R)-2-Methylmalate. Acetyl-CoA + Pyruvate + H2O <=> (R)-2-Methylmalate + CoA (R07399, EC 2.3.3.21). Catalysed by (R)-citramalate synthase: DVR14_18285.
2. (R)-2-Methylmalate => 2-Methylmaleate. (R)-2-Methylmalate <=> 2-Methylmaleate + H2O (R03896, EC 4.2.1.35). Catalysed by 3-isopropylmalate/(R)-2-methylmalate dehydratase large subunit: leuC (DVR14_14200); 3-isopropylmalate/(R)-2-methylmalate dehydratase small subunit: leuD (DVR14_14195).
3. 2-Methylmaleate => D-erythro-3-Methylmalate. 2-Methylmaleate + H2O <=> D-erythro-3-Methylmalate (R03898, EC 4.2.1.35). Catalysed by 3-isopropylmalate/(R)-2-methylmalate dehydratase large subunit: leuC; 3-isopropylmalate/(R)-2-methylmalate dehydratase small subunit: leuD.
4. D-erythro-3-Methylmalate => 2-Oxobutanoate. 2-Oxobutanoate + CO2 + NADH + H+ <=> D-erythro-3-Methylmalate + NAD+ (R00994, EC 1.1.1.85). Catalysed by 3-isopropylmalate dehydrogenase: DVR14_14185.

Leucine biosynthesis, 2-oxoisovalerate => 2-oxoisocaproate (module M00432, complete in this genome):
1. 3-Methyl-2-oxobutanoic acid + Acetyl-CoA => alpha-Isopropylmalate. alpha-Isopropylmalate + CoA <=> Acetyl-CoA + 3-Methyl-2-oxobutanoic acid + H2O (R01213, EC 2.3.3.13). Catalysed by 2-isopropylmalate synthase: DVR14_14225.
2. alpha-Isopropylmalate => (2R,3S)-3-Isopropylmalate. alpha-Isopropylmalate <=> 2-Isopropylmaleate + H2O (R03968, EC 4.2.1.33). Catalysed by 3-isopropylmalate/(R)-2-methylmalate dehydratase large subunit: leuC; 3-isopropylmalate/(R)-2-methylmalate dehydratase small subunit: leuD. Then: (2R,3S)-3-Isopropylmalate <=> 2-Isopropylmaleate + H2O (R04001, EC 4.2.1.33). Catalysed by 3-isopropylmalate/(R)-2-methylmalate dehydratase large subunit: leuC; 3-isopropylmalate/(R)-2-methylmalate dehydratase small subunit: leuD.
3. (2R,3S)-3-Isopropylmalate => 4-Methyl-2-oxopentanoate. (2R,3S)-3-Isopropylmalate + NAD+ <=> (2S)-2-Isopropyl-3-oxosuccinate + NADH + H+ (R04426, EC 1.1.1.85). Catalysed by 3-isopropylmalate dehydrogenase: DVR14_14185. Then: 4-Methyl-2-oxopentanoate + CO2 <=> (2S)-2-Isopropyl-3-oxosuccinate (R01652). Non-enzymatic.

Lysine biosynthesis, mediated by LysW, 2-aminoadipate => lysine (module M00031, partly present):
1. L-2-Aminoadipate => LysW-gamma-L-alpha-aminoadipate. Reaction R09775. No gene is listed for this step.
2. LysW-gamma-L-alpha-aminoadipate => LysW-gamma-L-alpha-aminoadipyl 6-phosphate. LysW-gamma-L-alpha-aminoadipate + ATP <=> LysW-gamma-L-alpha-aminoadipyl 6-phosphate + ADP (R09776, EC 2.7.2.17). Catalysed by [amino group carrier protein]-L-2-aminoadipate/L-glutamate 6-kinase: DVR14_08500.
3. LysW-gamma-L-alpha-aminoadipyl 6-phosphate => LysW-gamma-L-alpha-aminoadipate 6-semialdehyde. LysW-gamma-L-alpha-aminoadipyl 6-phosphate + NADPH + H+ <=> LysW-gamma-L-alpha-aminoadipate 6-semialdehyde + NADP+ + Orthophosphate (R09777, EC 1.2.1.103). Catalysed by [amino group carrier protein]-6-phospho-L-2-aminoadipate/5-phospho-L-glutamate reductase: DVR14_08505.
4. LysW-gamma-L-alpha-aminoadipate 6-semialdehyde => LysW-gamma-L-lysine. LysW-gamma-L-alpha-aminoadipate 6-semialdehyde + L-Glutamate <=> LysW-gamma-L-lysine + 2-Oxoglutarate (R09778, EC 2.6.1.118). Catalysed by [amino-group carrier protein]-gamma-(L-lysyl/L-ornithyl)-L-glutamate aminotransferase: DVR14_08495.
5. LysW-gamma-L-lysine => L-Lysine. LysW-gamma-L-lysine + H2O <=> L-Lysine + alpha-Aminoadipate carrier protein LysW (R09779, EC 3.5.1.130). Catalysed by [amino group carrier protein]-lysine/ornithine hydrolase: DVR14_08490.

Ectoine biosynthesis, aspartate => ectoine (module M00033, partly present):
1. L-Aspartate => 4-Phospho-L-aspartate. ATP + L-Aspartate <=> ADP + 4-Phospho-L-aspartate (R00480, EC 2.7.2.4). Catalysed by aspartate kinase: DVR14_09465.
2. 4-Phospho-L-aspartate => L-Aspartate 4-semialdehyde. L-Aspartate 4-semialdehyde + Orthophosphate + NADP+ <=> 4-Phospho-L-aspartate + NADPH + H+ (R02291, EC 1.2.1.11). Catalysed by aspartate-semialdehyde dehydrogenase: asd (DVR14_19265), asd (DVR14_23395).
3. L-Aspartate 4-semialdehyde => L-2,4-Diaminobutanoate. L-Glutamate + L-Aspartate 4-semialdehyde <=> 2-Oxoglutarate + L-2,4-Diaminobutanoate (R06977, EC 2.6.1.76). Catalysed by diaminobutyrate-2-oxoglutarate transaminase: DVR14_08875, DVR14_11870, DVR14_13140.
4. L-2,4-Diaminobutanoate => N(gamma)-Acetyldiaminobutyrate. Reaction R06978. No gene is listed for this step.
5. N(gamma)-Acetyldiaminobutyrate => Ectoine. Reaction R06979. No gene is listed for this step.

Further reactions:
* N-Acetylornithine => L-Ornithine. N-Acetylornithine + H2O <=> Acetate + L-Ornithine (R00669, EC 3.5.1.16). Catalysed by acetylornithine deacetylase: DVR14_11050.
* Links 2-Oxoglutarate + L-Phenylalanine and L-Glutamate + Phenylpyruvate. L-Phenylalanine + 2-Oxoglutarate <=> Phenylpyruvate + L-Glutamate (R00694, EC 2.6.1.1). Catalysed by aspartate aminotransferase: DVR14_05380, DVR14_16160, DVR14_18575, DVR14_22710.
* Links 2-Oxoglutarate + L-Tyrosine and L-Glutamate + 3-(4-Hydroxyphenyl)pyruvate. L-Tyrosine + 2-Oxoglutarate <=> 3-(4-Hydroxyphenyl)pyruvate + L-Glutamate (R00734, EC 2.6.1.1). Catalysed by aspartate aminotransferase: DVR14_05380, DVR14_16160, DVR14_18575, DVR14_22710.
* 2-Oxoglutarate => Succinyl-CoA. 2 Reduced ferredoxin + Succinyl-CoA + CO2 + 2 H+ <=> 2 Oxidized ferredoxin + 2-Oxoglutarate + CoA (R01197, EC 1.2.7.11, 1.2.7.3). Catalysed by 2-oxoglutarate/2-oxoacid ferredoxin oxidoreductase subunit alpha: DVR14_18590, DVR14_22725; 2-oxoglutarate/2-oxoacid ferredoxin oxidoreductase subunit beta: DVR14_18585, DVR14_22720.
* 2-Oxoglutarate => Succinyl-CoA. 2-Oxoglutarate + CoA + NAD+ <=> Succinyl-CoA + CO2 + NADH + H+ (R08549, EC 1.2.1.105). Catalysed by dihydrolipoyl dehydrogenase: DVR14_10530.
* 2-Oxoadipate => Glutaryl-CoA. 2-Oxoadipate + CoA + NAD+ <=> Glutaryl-CoA + CO2 + NADH + H+ (R01933, EC 1.2.1.-). Catalysed by dihydrolipoyl dehydrogenase: DVR14_10530.
* Pyruvate => Acetyl-CoA. Pyruvate + CoA + NAD+ <=> Acetyl-CoA + CO2 + NADH + H+ (R00209, EC 1.2.1.104). Catalysed by pyruvate dehydrogenase E1 component subunit alpha: pdhA (DVR14_10515), pdhA (DVR14_11435); pyruvate dehydrogenase E1 component subunit beta: DVR14_10520; dihydrolipoyl dehydrogenase: DVR14_10530; pyruvate dehydrogenase E2 component (dihydrolipoyllysine-residue acetyltransferase): DVR14_10525.
* Pyruvate => Acetyl-CoA. 2 Reduced ferredoxin + Acetyl-CoA + CO2 + 2 H+ <=> 2 Oxidized ferredoxin + Pyruvate + CoA (R01196, EC 1.2.7.1, 1.2.7.11). Catalysed by pyruvate ferredoxin oxidoreductase alpha subunit: DVR14_04700; pyruvate ferredoxin oxidoreductase beta subunit: DVR14_04695; 2-oxoglutarate/2-oxoacid ferredoxin oxidoreductase subunit alpha: DVR14_18590, DVR14_22725; 2-oxoglutarate/2-oxoacid ferredoxin oxidoreductase subunit beta: DVR14_18585, DVR14_22720.
* 3-Methyl-2-oxobutanoic acid => 2-Methylpropanoyl-CoA. 3-Methyl-2-oxobutanoic acid + CoA + NAD+ <=> 2-Methylpropanoyl-CoA + CO2 + NADH + H+ (R01210, EC 1.2.1.25). Catalysed by dihydrolipoyl dehydrogenase: DVR14_10530.
* 2-Oxobutanoate => Propanoyl-CoA. 2 Oxidized ferredoxin + 2-Oxobutanoate + CoA <=> 2 Reduced ferredoxin + Propanoyl-CoA + CO2 + 2 H+ (R01199, EC 1.2.7.1). Catalysed by pyruvate ferredoxin oxidoreductase alpha subunit: DVR14_04700; pyruvate ferredoxin oxidoreductase beta subunit: DVR14_04695.
* 2-Oxobutanoate <=> (S)-2-Aminobutanoate. (S)-2-Aminobutanoate + 2-Oxoglutarate <=> 2-Oxobutanoate + L-Glutamate (R10991, EC 2.6.1.42). Catalysed by branched-chain amino acid aminotransferase: DVR14_06440, DVR14_14420.
* (S)-3-Methyl-2-oxopentanoic acid => (S)-2-Methylbutanoyl-CoA. (S)-3-Methyl-2-oxopentanoic acid + CoA + NAD+ <=> (S)-2-Methylbutanoyl-CoA + CO2 + NADH + H+ (R03171, EC 1.2.1.25). Catalysed by dihydrolipoyl dehydrogenase: DVR14_10530.
* Oxaloacetate <=> L-Aspartate. L-Aspartate + 2-Oxoglutarate <=> Oxaloacetate + L-Glutamate (R00355, EC 2.6.1.1). Catalysed by aspartate aminotransferase: DVR14_05380, DVR14_16160, DVR14_18575, DVR14_22710.
* alpha-Isopropylmalate => (2R,3S)-3-Isopropylmalate. (2R,3S)-3-Isopropylmalate <=> alpha-Isopropylmalate (R10170, EC 4.2.1.33). Catalysed by 3-isopropylmalate/(R)-2-methylmalate dehydratase large subunit: leuC; 3-isopropylmalate/(R)-2-methylmalate dehydratase small subunit: leuD.
* (2R,3S)-3-Isopropylmalate => 4-Methyl-2-oxopentanoate. (2R,3S)-3-Isopropylmalate + NAD+ <=> 4-Methyl-2-oxopentanoate + CO2 + NADH + H+ (R10052, EC 1.1.1.85). Catalysed by 3-isopropylmalate dehydrogenase: DVR14_14185.
* 4-Methyl-2-oxopentanoate <=> L-Leucine. L-Leucine + 2-Oxoglutarate <=> 4-Methyl-2-oxopentanoate + L-Glutamate (R01090, EC 2.6.1.42). Catalysed by branched-chain amino acid aminotransferase: DVR14_06440, DVR14_14420.
* 4-Methyl-2-oxopentanoate => 3-Methylbutanoyl-CoA. 4-Methyl-2-oxopentanoate + CoA + NAD+ <=> 3-Methylbutanoyl-CoA + CO2 + NADH + H+ (R01651, EC 1.2.1.25). Catalysed by dihydrolipoyl dehydrogenase: DVR14_10530.
* L-Alanine <=> Pyruvate. L-Alanine + Glyoxylate <=> Pyruvate + Glycine (R00369, EC 2.6.1.44). Catalysed by alanine-glyoxylate transaminase / serine-glyoxylate transaminase / serine-pyruvate transaminase: DVR14_19385.
* 2-(2'-Methylthio)ethylmalic acid <=> 3-(2'-Methylthio)ethylmalic acid (R08620, EC 4.2.1.170). Catalysed by 3-isopropylmalate/(R)-2-methylmalate dehydratase large subunit: leuC.
* Links 2-Oxo-5-methylthiopentanoic acid and Homomethionine. 2-Oxo-5-methylthiopentanoic acid + L-Amino acid <=> Homomethionine + 2-Oxo acid (R08622, EC 2.6.1.-). Catalysed by branched-chain amino acid aminotransferase: DVR14_06440, DVR14_14420.
* 2-(3'-Methylthio)propylmalic acid <=> 3-(3'-Methylthio)propylmalic acid (R08624, EC 4.2.1.170). Catalysed by 3-isopropylmalate/(R)-2-methylmalate dehydratase large subunit: leuC.
* Links 2-Oxo-6-methylthiohexanoic acid and Dihomomethionine. 2-Oxo-6-methylthiohexanoic acid + L-Amino acid <=> Dihomomethionine + 2-Oxo acid (R08626, EC 2.6.1.-). Catalysed by branched-chain amino acid aminotransferase: DVR14_06440, DVR14_14420.
* 2-(4'-Methylthio)butylmalic acid <=> 3-(4'-Methylthio)butylmalic acid (R08628, EC 4.2.1.170). Catalysed by 3-isopropylmalate/(R)-2-methylmalate dehydratase large subunit: leuC.
* 2-(5'-Methylthio)pentylmalic acid <=> 3-(5'-Methylthio)pentylmalic acid (R08634, EC 4.2.1.170). Catalysed by 3-isopropylmalate/(R)-2-methylmalate dehydratase large subunit: leuC.
* 2-(6'-Methylthio)hexylmalic acid <=> 3-(6'-Methylthio)hexylmalic acid (R08641, EC 4.2.1.170). Catalysed by 3-isopropylmalate/(R)-2-methylmalate dehydratase large subunit: leuC.
* 2-(7'-Methylthio)heptylmalic acid <=> 3-(7'-Methylthio)heptylmalic acid (R08645, EC 4.2.1.170). Catalysed by 3-isopropylmalate/(R)-2-methylmalate dehydratase large subunit: leuC.

Modules complete in this genome:
* Valine/isoleucine biosynthesis, pyruvate => valine / 2-oxobutanoate => isoleucine (M00019)
* Citrate cycle, first carbon oxidation, oxaloacetate => 2-oxoglutarate (M00010)
* Citrate cycle, second carbon oxidation, 2-oxoglutarate => oxaloacetate (M00011)
* Ornithine biosynthesis, mediated by LysW, glutamate => ornithine (M00763)
* Isoleucine biosynthesis, pyruvate => 2-oxobutanoate (M00535)
* Leucine biosynthesis, 2-oxoisovalerate => 2-oxoisocaproate (M00432)
* Pyruvate oxidation, pyruvate => acetyl-CoA (M00307)
